Aminobenzoate degradation in Lactiplantibacillus plantarum ZJ316
Subsystem of 1284663.3 (emmamglass/PATHGENN), a genome-scale metabolic model of Lactiplantibacillus plantarum ZJ316. It holds 7 reactions and 8 genes.
The model file names no subsystems; reactions are grouped by the subsystem or pathway that their identifiers have in BiGG, VMH, KEGG or MetaCyc, so a group may be only a fragment of its pathway.
The model names genes by KEGG entries, such as bhm:D558_0941. These are probably homologs, not this organism's own genes.

- (S)-Mandelate + FMN <-> Benzoylformate + FMNH2 in the cytosol. (S)-2-Hydroxy-2-Phenylacetate:Acceptor 2-Oxidoreductase (EC 1.1.99.31), encoded by bhm:D558_0941.
- Nitrobenzol + NADPH + H+ <-> Nitrosobenzene + H2O + NADP in the cytosol. nitrosobenzene:NADP+ oxidoreductase (EC 1.7.1.-), encoded by ag:AAK26512.
- NADPH + H+ + Nitrosobenzene <-> N-Hydroxyarylamine + NADP in the cytosol. hydroxylaminobenzene:NADP+ oxidoreductase (EC 1.7.1.-), encoded by ag:AAK26512.
- Benzamide + H2O -> NH3 + Benzoate in the cytosol. Acylamide aminohydrolase (EC 3.5.1.4), encoded by vei:Veis_0353 or lagg:B0E33_10030.
- Vanillin + H2O + NAD <-> Vanillate + NADH + 2 H+ in the cytosol. vanillin:NAD oxidoreductase (EC 1.2.1.67), encoded by pstg:E8M01_18255.
- 4-Nitrophenyl phosphate + H2O <-> PNP + Phosphate in the cytosol. 4-Nitrophenylphosphatase (EC 3.1.3.1, 3.1.3.2, 3.1.3.41), encoded by lpj:JDM1_1873 or spx:SPG_1348.
- Benzoyl phosphate + H2O -> Phosphate + H+ + Benzoate in the cytosol. Benzoyl phosphate phosphohydrolase (EC 3.6.1.7), encoded by lpt:zj316_1554.